Fatty acid biosynthesis in Shewanella oneidensis
Subsystem of Shewanella_oneidensis_MR-1_SEED_model (cshenry/fba_tools), a genome-scale metabolic model of Shewanella oneidensis. It holds 20 reactions and 16 genes.
The model file names no subsystems; reactions are grouped by the subsystem or pathway that their identifiers have in BiGG, VMH, KEGG or MetaCyc, so a group may be only a fragment of its pathway.

1. Acyl carrier protein acetyltransferase (rxn05458_c0)
   CoA + H+ + hexadecanoyl-acp <-> Palmitoyl-CoA + ACP  (cytosol_0)
   Genes: fig|211586.9.peg.2488

2. Malonyl CoA acyl carrier protein S malonyltransferase (rxn05465_c0), EC 2.3.1.39, 2.3.1.85, 2.3.1.86
   H+ + Malonyl-CoA + ACP <-> CoA + Malonyl-acyl-carrierprotein-  (cytosol_0)
   Genes: fig|211586.9.peg.2488

3. butyryl acyl carrier protein malonyl acyl carrier protein C acyltransferase decarboxylating (rxn05346_c0), EC 2.3.1.179, 2.3.1.180, 2.3.1.41
   Butyryl-ACP + Malonyl-acyl-carrierprotein- -> CO2 + 3-Oxohexanoyl-[acp] + ACP  (cytosol_0)
   Genes: ((fig|211586.9.peg.2556 or fig|211586.9.peg.2489 or fig|211586.9.peg.2597) and fig|211586.9.peg.2485) or fig|211586.9.peg.2765

4. (3R)-3-Hydroxyhexanoyl-[acyl-carrier-protein]:NADP+ oxidoreductase (rxn05337_c0), EC 1.1.1.100, 2.3.1.85, 2.3.1.86
   NADP + D-3-Hydroxyhexanoyl-[acp] <-> NADPH + 3-Oxohexanoyl-[acp]  (cytosol_0)
   Genes: fig|211586.9.peg.2487 or fig|211586.9.peg.2948

5. fatty-acyl-ACP hydrolase (rxn08438_c0), EC 3.1.2.-, 3.1.2.14
   H2O + Octanoyl-ACP <-> H+ + octanoate + ACP  (cytosol_0)
   Genes: fig|211586.9.peg.4420 or fig|211586.9.peg.1844

6. acetyl-CoA:[acyl-carrier-protein] S-acetyltransferase (rxn05349_c0), EC 2.3.1.179, 2.3.1.180, 2.3.1.38
   Acetyl-CoA + ACP <-> CoA + Acetyl-ACP  (cytosol_0)
   Genes: fig|211586.9.peg.2485 and (fig|211586.9.peg.2597 or fig|211586.9.peg.2489 or fig|211586.9.peg.2556)

7. Acyl acyl carrier protein malonyl acyl carrier protein C acyltransferase decarboxylating (rxn05347_c0), EC 2.3.1.179, 2.3.1.180, 2.3.1.41
   Malonyl-acyl-carrierprotein- + Acetyl-ACP -> CO2 + Acetoacetyl-ACP + ACP  (cytosol_0)
   Genes: ((fig|211586.9.peg.2597 or fig|211586.9.peg.2556 or fig|211586.9.peg.2489) and fig|211586.9.peg.2485) or fig|211586.9.peg.2765

8. (3R)-3-Hydroxybutanoyl-[acyl-carrier protein]:NADP+ oxidoreductase (rxn05339_c0), EC 1.1.1.100, 2.3.1.85, 2.3.1.86
   NADP + (R)-3-Hydroxybutanoyl-[acyl-carrier protein] <-> NADPH + Acetoacetyl-ACP  (cytosol_0)
   Genes: fig|211586.9.peg.2948 or fig|211586.9.peg.2487

9. fatty-acyl-ACP hydrolase (rxn08433_c0), EC 3.1.2.-, 3.1.2.14
   H2O + Decanoyl-ACP <-> H+ + Decanoate + ACP  (cytosol_0)
   Genes: fig|211586.9.peg.4420 or fig|211586.9.peg.1844

10. hexanoyl acyl carrier protein malonyl acyl carrier protein C acyltransferase decarboxylating (rxn05350_c0), EC 2.3.1.179, 2.3.1.180, 2.3.1.41
   H+ + Hexanoyl-ACP + Malonyl-acyl-carrierprotein- -> CO2 + 3-oxooctanoyl-acp + ACP  (cytosol_0)
   Genes: ((fig|211586.9.peg.2489 or fig|211586.9.peg.2556 or fig|211586.9.peg.2597) and fig|211586.9.peg.2485) or fig|211586.9.peg.2765

11. (3R)-3-Hydroxyoctanoyl-[acyl-carrier-protein]:NADP+ oxidoreductase (rxn05341_c0), EC 1.1.1.100, 2.3.1.85, 2.3.1.86
   NADP + (R)-3-Hydroxyoctanoyl-[acyl-carrier protein] <-> NADPH + H+ + 3-oxooctanoyl-acp  (cytosol_0)
   Genes: fig|211586.9.peg.2948 or fig|211586.9.peg.2487

12. Decanoyl acyl carrier protein malonyl acyl carrier protein C acyltransferase decarboxylating (rxn05348_c0), EC 2.3.1.179, 2.3.1.180, 2.3.1.41
   Decanoyl-ACP + Malonyl-acyl-carrierprotein- -> CO2 + 3-oxododecanoyl-acp + ACP  (cytosol_0)
   Genes: (fig|211586.9.peg.2485 and (fig|211586.9.peg.2597 or fig|211586.9.peg.2489 or fig|211586.9.peg.2556)) or fig|211586.9.peg.2765

13. (3R)-3-Hydroxydodecanoyl-[acyl-carrier-protein]:NADP+ oxidoreductase (rxn05340_c0), EC 1.1.1.100, 2.3.1.85, 2.3.1.86
   NADP + D-3-Hydroxydodecanoyl-[acp] <-> NADPH + 3-oxododecanoyl-acp  (cytosol_0)
   Genes: fig|211586.9.peg.2487 or fig|211586.9.peg.2948

14. dodecanoyl acyl carrier protein malonyl acyl carrier protein C acyltransferase decarboxylating (rxn05345_c0), EC 2.3.1.179, 2.3.1.180, 2.3.1.41
   Dodecanoyl-ACP + Malonyl-acyl-carrierprotein- -> CO2 + 3-oxotetradecanoyl-acp + ACP  (cytosol_0)
   Genes: (fig|211586.9.peg.2485 and (fig|211586.9.peg.2597 or fig|211586.9.peg.2556 or fig|211586.9.peg.2489)) or fig|211586.9.peg.2765

15. 3R 3 Hydroxytetradecanoyl acyl carrier protein NADP plus oxidoreductase (rxn05342_c0), EC 1.1.1.100, 2.3.1.85, 2.3.1.86
   NADP + HMA <-> NADPH + 3-oxotetradecanoyl-acp  (cytosol_0)
   Genes: fig|211586.9.peg.2948 or fig|211586.9.peg.2487

16. Tetradecanoyl acyl carrier protein malonyl acyl carrier protein C acyltransferase decarboxylating (rxn05344_c0), EC 2.3.1.179, 2.3.1.180, 2.3.1.41
   Myristoyl-ACP + Malonyl-acyl-carrierprotein- -> CO2 + 3-oxohexadecanoyl-acp + ACP  (cytosol_0)
   Genes: (fig|211586.9.peg.2485 and (fig|211586.9.peg.2597 or fig|211586.9.peg.2489 or fig|211586.9.peg.2556)) or fig|211586.9.peg.2765

17. (3R)-3-Hydroxypalmitoyl-[acyl-carrier-protein]:NADP+ oxidoreductase (rxn05336_c0), EC 1.1.1.100, 2.3.1.85, 2.3.1.86
   NADP + R-3-hydroxypalmitoyl-acyl-carrierprotein- <-> NADPH + 3-oxohexadecanoyl-acp  (cytosol_0)
   Genes: fig|211586.9.peg.2948 or fig|211586.9.peg.2487

18. Octanoyl acyl carrier protein malonyl acyl carrier protein C acyltransferase decarboxylating (rxn05343_c0), EC 2.3.1.179, 2.3.1.180, 2.3.1.41
   Octanoyl-ACP + Malonyl-acyl-carrierprotein- -> CO2 + 3-oxodecanoyl-acp + ACP  (cytosol_0)
   Genes: (fig|211586.9.peg.2485 and (fig|211586.9.peg.2597 or fig|211586.9.peg.2556 or fig|211586.9.peg.2489)) or fig|211586.9.peg.2765

19. (3R)-3-Hydroxydecanoyl-[acyl-carrier-protein]:NADP+ oxidoreductase (rxn05338_c0), EC 1.1.1.100, 2.3.1.85, 2.3.1.86
   NADP + (R)-3-Hydroxydecanoyl-[acyl-carrier protein] <-> NADPH + H+ + 3-oxodecanoyl-acp  (cytosol_0)
   Genes: fig|211586.9.peg.2487 or fig|211586.9.peg.2948

20. Palmitate:CoA ligase (AMP-forming) (rxn00947_c0), EC 6.2.1.3
   ATP + CoA + Palmitate -> PPi + AMP + H+ + Palmitoyl-CoA  (cytosol_0)
   Genes: (fig|211586.9.peg.1771 or fig|211586.9.peg.2300 or fig|211586.9.peg.322 or fig|211586.9.peg.72 or fig|211586.9.peg.3297) or fig|211586.9.peg.1706

Genes: fig|211586.9.peg.2556, fig|211586.9.peg.2489, fig|211586.9.peg.2597, fig|211586.9.peg.2485, fig|211586.9.peg.2765, fig|211586.9.peg.2488, fig|211586.9.peg.2948, fig|211586.9.peg.2487, fig|211586.9.peg.4420, fig|211586.9.peg.1844, fig|211586.9.peg.1771, fig|211586.9.peg.2300, fig|211586.9.peg.322, fig|211586.9.peg.72, fig|211586.9.peg.3297, fig|211586.9.peg.1706